# De Novo Triacylglycerol Biosynthesis TG(20:1(11Z)/20:4(5Z,8Z,11Z,14Z)/22:4(7Z,10Z,13Z,16Z)) (SMP0091673, PW092694)

Organism: Rattus norvegicus
Category: Metabolic
Propagated by homology from PW023717

## Steps
1. NADH + Dihydroxyacetone phosphate + Hydrogen Ion => NAD + Glycerol 3-phosphate; catalyst: Glycerol-3-phosphate dehydrogenase [NAD(+)], cytoplasmic (Gpd1l)
2. Gondoyl-CoA + Glycerol 3-phosphate => Coenzyme A + LPA(20:1(11Z)/0:0); catalyst: Glycerol-3-phosphate acyltransferase 2, mitochondrial (Gpat2)
3. Transport: LPA(20:1(11Z)/0:0) [Mitochondrial Outer Membrane] => LPA(20:1(11Z)/0:0) [Endoplasmic Reticulum Membrane]
4. LPA(20:1(11Z)/0:0) + Arachidonyl-CoA => Coenzyme A + PA(20:1(11Z)/20:4(5Z,8Z,11Z,14Z)); catalyst: 1-acylglycerol-3-phosphate O-acyltransferase 1
5. Water + PA(20:1(11Z)/20:4(5Z,8Z,11Z,14Z)) => DG(20:1(11Z)/20:4(5Z,8Z,11Z,14Z)/0:0) + Phosphate; catalyst: Lipin 2
6. DG(20:1(11Z)/20:4(5Z,8Z,11Z,14Z)/0:0) + Adrenoyl-CoA => Coenzyme A + TG(20:1(11Z)/20:4(5Z,8Z,11Z,14Z)/22:4(7Z,10Z,13Z,16Z)); catalyst: Diacylglycerol O-acyltransferase (Dgat1)

## Linked pathways
Glycolysis via Dihydroxyacetone phosphate

## Proteins
Glycerol-3-phosphate dehydrogenase [NAD(+)] (Gpd1l, D3ZAP9); Glycerol-3-phosphate acyltransferase 2, mitochondrial (Gpat2, D3ZI76); 1-acylglycerol-3-phosphate O-acyltransferase 1; Lipin 2; Diacylglycerol O-acyltransferase 1 (Dgat1, Q9ERM3)

## Metabolites
Adrenoyl-CoA; Arachidonyl-CoA; Coenzyme A; DG(20:1(11Z)/20:4(5Z,8Z,11Z,14Z)/0:0); Dihydroxyacetone phosphate; Glycerol 3-phosphate; Gondoyl-CoA; Hydrogen Ion; LPA(20:1(11Z)/0:0); NAD; NADH; PA(20:1(11Z)/20:4(5Z,8Z,11Z,14Z)); Phosphate; TG(20:1(11Z)/20:4(5Z,8Z,11Z,14Z)/22:4(7Z,10Z,13Z,16Z)); Water

## Summary
A triglyceride (TG, triacylglycerol, TAG, or triacylglyceride) is an ester derived from glycerol and three fatty acids. Triglycerides are the main constituents of body fat in humans and other animals, as well as vegetable fat. They are also present in the blood to enable the bidirectional transference of adipose fat and blood glucose from the liver, and are a major component of human skin oils (Wikipedia). De novo biosynthesis of triglycerides is also known as the phosphatidic acid pathway, and it is mainly associated with the liver and adipose tissue. All membrane-localized enzymes are coloured dark green in the image. First, dihydroxyacetone phosphate (or glycerone phosphate) from glycolysis is used by the cytosolic enzyme glycerol-3-phosphate dehydrogenase [NAD(+)] to synthesize sn-glycerol 3-phosphate. Second, the mitochondrial outer membrane enzyme glycerol-3-phosphate acyltransferase esterifies an acyl-group to the sn-1 position of sn-glycerol 3-phosphate to form 1-acyl-sn-glycerol 3-phosphate (lysophosphatidic acid or LPA). The next three steps are localized to the endoplasmic reticulum membrane. The enzyme 1-acyl-sn-glycerol-3-phosphate acyltransferase converts LPA into phosphatidic acid (1,2-diacyl-sn-glycerol 3-phosphate) by esterifying an acyl-group to the sn-2 position of the glycerol backbone. Next, magnesium-dependent phosphatidate phosphatase catalyzes the conversion of phosphatidic acid into diacylglycerol. Last, the enzyme diacylglycerol O-acyltransferase synthesizes triacylglycerol from diacylglycerol and a fatty acyl-CoA.